One subsystem of LPL_RA7 (Devlin-Moyer/macaw), a genome-scale metabolic model of Lactiplantibacillus plantarum WCFS1: 7 reactions and 15 genes.

1. phosphoglycerate kinase;3-phosphoglycerate kinase, EC 2.7.2.3
   ATP + 3-phospho-D-glycerate <=> ADP + 3-phospho-D-glyceroyl-phosphate  (system)
   Genes: lp_0790

2. glyceraldehyde-3-phosphate dehydrogenase;glyceraldehyde 3-phosphate dehydrogenase;NAD+-dependent glyceraldehyde-3-phosphate dehydrogenase;NAD-dependent glyceraldehyde-3-phosphate dehydrogenase, EC 1.2.1.12
   D-glyceraldehyde 3-phosphate + NAD+ + phosphate <=> 3-phospho-D-glyceroyl-phosphate + NADH + H+  (system)
   Genes: lp_0789

3. transketolase;D-fructose 6-phosphate:D-glyceraldehyde-3-phosphate glycolaldehydetransferase, EC 2.2.1.1
   D-erythrose 4-phosphate + D-xylulose 5-phosphate <=> beta-D-fructofuranose 6-phosphate + D-glyceraldehyde 3-phosphate  (system)
   Genes: lp_1083 or lp_3135 or lp_3538

4. enolase;phosphoglycerate enolase;phosphopyruvate hydratase, EC 4.2.1.11
   2-phospho-D-glycerate <=> phosphoenolpyruvate + H2O  (system)
   Genes: lp_0792 or lp_1920

5. pyruvate kinase, EC 2.7.1.40
   ADP + phosphoenolpyruvate + H+ => ATP + pyruvate  (system)
   Genes: lp_1897

6. L-lactate dehydrogenase, EC 1.1.1.27
   (S)-lactate + NAD+ <=> NADH + H+ + pyruvate  (system)
   Genes: lp_0350 or lp_0537 or lp_1101 or lp_1245 or lp_2349

7. D-lactate dehydrogenase, EC 1.1.1.28
   NADH + H+ + pyruvate => (R)-lactate + NAD+  (system)
   Genes: lp_0874 or lp_2057

Genes: lp_0790, lp_1083, lp_3135, lp_3538, lp_0792, lp_1920, lp_1897, lp_0789, lp_0350, lp_0537, lp_1101, lp_1245, lp_2349, lp_0874, lp_2057

Subsystem: superpathway of glucose and xylose degradation